Fischerella-sp-NIES-3754 (paromita98/RECONSTRUCTION-OF-GENOME-SCALE-METABOLIC-MODEL): L-lysine biosynthesis VI
Organism: an organism or community that the file does not name
8 reactions and 7 genes.

- ATP + L-Aspartate ⇌ ADP + 4-Phospho-L-aspartate in the cytosol. ATP:L-aspartate 4-phosphotransferase (EC 2.7.2.4), encoded by NZ_AP017305_1_2913479_2914735.
- Phosphate + NADP + L-Aspartate4-semialdehyde ⇌ H+ + NADPH + 4-Phospho-L-aspartate in the cytosol. L-Aspartate-4-semialdehyde:NADP+ oxidoreductase (phosphorylating) (EC 1.2.1.11), encoded by NZ_AP017305_1_1489465_1490454.
- Pyruvate + L-Aspartate4-semialdehyde → H2O + H+ + (2S,4S)-4-Hydroxy-2,3,4,5-tetrahydrodipicolinate in the cytosol. L-Aspartate-4-semialdehyde hydro-lyase (adding pyruvate and cyclizing) (EC 4.3.3.7, 4.2.1.52), encoded by NZ_AP017305_1_1490636_1491466.
- H+ + NADH + (2S,4S)-4-Hydroxy-2,3,4,5-tetrahydrodipicolinate → H2O + NAD + tetrahydrodipicolinate in the cytosol. 2,3,4,5-Tetrahydrodipicolinate:NAD+ oxidoreductase (EC 1.17.1.8, 1.3.1.26), encoded by NZ_AP017305_1_530328_531143.
- H+ + NADPH + (2S,4S)-4-Hydroxy-2,3,4,5-tetrahydrodipicolinate → H2O + NADP + tetrahydrodipicolinate in the cytosol. 2,3,4,5-Tetrahydrodipicolinate:NADP+ oxidoreductase (EC 1.17.1.8, 1.3.1.26), encoded by NZ_AP017305_1_530328_531143.
- LL-2,6-Diaminopimelate ⇌ meso-2,6-Diaminopimelate in the cytosol. LL-2,6-Diaminoheptanedioate 2-epimerase (EC 5.1.1.7), encoded by NZ_AP017305_1_5794173_5795015.
- H+ + meso-2,6-Diaminopimelate → CO2 + L-Lysine in the cytosol. meso-2,6-diaminoheptanedioate carboxy-lyase (L-lysine-forming) (EC 4.1.1.20), encoded by NZ_AP017305_1_820247_821518.
- 2-Oxoglutarate + LL-2,6-Diaminopimelate → H2O + H+ + L-Glutamate + tetrahydrodipicolinate in the cytosol. LL-2,6-diaminoheptanedioate:2-oxoglutarate aminotransferase (EC 2.6.1.83), encoded by NZ_AP017305_1_1383175_1384401.